One subsystem of SRR22360822_bin.23 (ParkinsonLab/Chicken_microbiome), a genome-scale metabolic model of an organism or community that the file does not name: 3 reactions and 2 genes.

- 2-Oxoglutarate + phosphoserine ⇌ L-Glutamate + 3-Phosphonooxypyruvate in the cytosol. 3-Phosphoserine:2-oxoglutarate aminotransferase (EC 2.6.1.52), encoded by k141_60246_7620_6808.
- 2-Oxoglutarate + 4-(Phosphonooxy)-threonine ⇌ L-Glutamate + 2-Oxo-3-hydroxy-4-phosphobutanoate in the cytosol. O-Phospho-4-hydroxy-L-threonine:2-oxoglutarate aminotransferase (EC 2.6.1.52), encoded by k141_60246_7620_6808.
- H+ + Pyruvate + Glyceraldehyde3-phosphate → CO2 + 1-deoxy-D-xylulose5-phosphate in the cytosol. 1-Deoxy-D-xylulose-5-phosphate pyruvate-lyase (carboxylating) (EC 2.2.1.7, 4.1.3.37), encoded by k141_157645_5722_7587.

Genes: k141_60246_7620_6808, k141_157645_5722_7587

Subsystem: pyridoxal 5'-phosphate biosynthesis I